1,5-anhydrofructose degradation in Isoalcanivorax pacificus
Subsystem of Alcanivorax-pacificus (paromita98/RECONSTRUCTION-OF-GENOME-SCALE-METABOLIC-MODEL), a genome-scale metabolic model of Isoalcanivorax pacificus. It holds 4 reactions and 1 gene.

- D-glucose-6-phosphate ⇌ D-fructose-6-phosphate in the cytosol. D-glucose-6-phosphate aldose-ketose-isomerase (EC 5.3.1.9), encoded by NZ_CP004387_1_2322326_2320737. KEGG R00771; MetaNetX MNXR106678.
- beta-D-Glucose 6-phosphate ⇌ D-fructose-6-phosphate in the cytosol. beta-D-Glucose 6-phosphate ketol-isomerase (EC 5.3.1.9), encoded by NZ_CP004387_1_2322326_2320737.
- D-glucose-6-phosphate ⇌ beta-D-Glucose 6-phosphate in the cytosol. alpha-D-Glucose 6-phosphate ketol-isomerase (EC 5.3.1.9), encoded by NZ_CP004387_1_2322326_2320737.
- 6-O-phosphonato-alpha-D-glucopyranose ⇌ 6-O-phosphonato-beta-D-fructofuranose in the cytosol. alpha-D-Glucose 6-phosphate ketol-isomerase (EC 5.3.1.9), encoded by NZ_CP004387_1_2322326_2320737.